A KEGG organism pathway
Organism: Leptolyngbya sp. 15MV (Prokaryotes > Bacteria > Cyanobacteriota > Leptolyngbya)
Genes are placed on KEGG's reference pathway by orthology. The organism may not use every step.
Only part of this genome's gene assignments is listed here.

## Reactions
  Cyclohexane-1-carboxylate => trans-4-Hydroxycyclohexanecarboxylate. Cyclohexane-1-carboxylate + 2 Reduced ferredoxin + Oxygen + 2 H+ <=> trans-4-Hydroxycyclohexanecarboxylate + 2 Oxidized ferredoxin + H2O (R13327, EC 1.14.15.40). Catalysed by ferredoxin, 2Fe-2S: J4558_04120.
  4-Hydroxy-2-oxopentanoate => Acetaldehyde + Pyruvate. Acetaldehyde + Pyruvate <=> 4-Hydroxy-2-oxopentanoate (R00750, EC 4.1.3.39). Catalysed by 4-hydroxy 2-oxovalerate aldolase: dmpG (J4558_00870).
  Acetaldehyde <=> Acetyl-CoA. Acetaldehyde + CoA + NAD+ <=> Acetyl-CoA + NADH + H+ (R00228, EC 1.2.1.10). Catalysed by acetaldehyde dehydrogenase: J4558_00865.
  3,4-Dihydroxybenzoate => 3-Carboxy-cis,cis-muconate. 3,4-Dihydroxybenzoate + Oxygen <=> 3-Carboxy-cis,cis-muconate (R01631, EC 1.13.11.3). Catalysed by protocatechuate 3,4-dioxygenase, beta subunit: pcaH (J4558_17785).
  Glutaryl-CoA => Crotonoyl-CoA. Glutaryl-CoA + Electron-transferring flavoprotein <=> Crotonoyl-CoA + Reduced electron-transferring flavoprotein + CO2 (R02488, EC 1.3.8.6). Catalysed by glutaryl-CoA dehydrogenase: J4558_15660.
  Crotonoyl-CoA => (S)-3-Hydroxybutanoyl-CoA. (S)-3-Hydroxybutanoyl-CoA <=> Crotonoyl-CoA + H2O (R03026, EC 4.2.1.17). Catalysed by enoyl-CoA hydratase: J4558_25250.
  (S)-3-Hydroxybutanoyl-CoA => Acetoacetyl-CoA. (S)-3-Hydroxybutanoyl-CoA + NADP+ <=> Acetoacetyl-CoA + NADPH + H+ (R01976, EC 1.1.1.157). Catalysed by 3-hydroxybutyryl-CoA dehydrogenase: J4558_13130.
  Acetoacetyl-CoA => Acetyl-CoA. 2 Acetyl-CoA <=> CoA + Acetoacetyl-CoA (R00238, EC 2.3.1.9). Catalysed by acetyl-CoA C-acetyltransferase: J4558_02650, J4558_07800.

The pathway described above: Benzoate degradation - Leptolyngbya sp. 15MV
KEGG pathway lepv00362
Class: Metabolism > Xenobiotics biodegradation and metabolism
